One subsystem of 673.18 (emmamglass/ProbioticsAndWomensHealth), a genome-scale metabolic model of Grimontia hollisae: 11 reactions and 33 genes.
The model file names no subsystems; reactions are grouped by the subsystem or pathway that their identifiers have in BiGG, VMH, KEGG or MetaCyc, so a group may be only a fragment of its pathway.
Gene identifiers with a prefix, such as gho:AL542_16825, appear to be sequence matches in KEGG and can belong to other species.

1. D-Ribulose 1,5-bisphosphate carboxy-lyase (dimerizing), EC 4.1.1.-, 4.1.1.39
   O2 + D-Ribulose 1,5-bisphosphate -> 3-Phosphoglycerate + 2-Phosphoglycolate + 2 H+  (cytosol)
   Genes: gho:AL542_16825 or gho:AL542_16830

2. Phosphoglycolate Phosphatase, Glyoxysomal, EC 3.1.3.18
   H2O + 2-Phosphoglycolate -> Glycolate + Phosphate  (cytosol)
   Genes: bme:BMEII0327 or rbar:AWN76_000055 or gho:AL542_08350 or hyo:NNO_0583

3. (S)-2-Hydroxy-Acid Oxidase, EC 1.1.3.15
   O2 + Glycolate -> H2O2 + Glyoxalate  (cytosol)
   Genes: pib:BBD41_08855 or nfn:NFRAN_1443 or ftc:DA46_2022 or dao:Desac_0637

4. 2-Keto-4-Hydroxyglutaric Aldolase, EC 4.1.3.16, 4.1.3.42
   4-Hydroxy-2-oxoglutarate <-> Glyoxalate + Pyruvate  (cytosol)
   Genes: gho:AL542_08800

5. ICL, EC 4.1.3.1
   D-threo-Isocitric acid <-> Succinate + Glyoxalate  (cytosol)
   Genes: gho:AL542_12965

6. Glyoxylate Reductase (Nadp+), EC 1.1.1.26, 1.1.1.79
   NADP + Glycolate <-> NADPH + Glyoxalate + H+  (cytosol)
   Genes: bbev:BBEV_2441

7. Glycolate dehydrogenase (NAD), EC 1.1.1.26, 1.1.1.29, 1.1.99.14
   NAD + Glycolate <-> NADH + Glyoxalate + H+  (cytosol)
   Genes: gho:AL542_11680

8. (R)-3-Hydroxybutanoyl-CoA:NADP+ oxidoreductase, EC 1.1.1.36
   (R)-3-Hydroxybutanoyl-CoA + NADP <-> NADPH + H+ + Acetoacetyl-CoA  (cytosol)
   Genes: gho:AL542_06215

9. Formyltetrahydrofolate Hydrolase, EC 3.5.1.10
   H2O + 10-Formyltetrahydrofolate <-> Formate + H+ + Tetrahydrofolate  (cytosol)
   Genes: gho:AL542_04375

10. Nad+ Oxidoreductase, EC 1.17.1.9, 1.2.1.2
   Formate + NAD -> NADH + CO2  (cytosol)
   Genes: amo:Anamo_1677 or gho:AL542_00690 or gho:AL542_00675 or gho:AL542_00680 or gho:AL542_00685 or eba:ebA2750 or gho:AL542_04220 or gho:AL542_04225 or gho:AL542_04230

11. Aminomethyltransferase, EC 1.4.4.2, 1.8.1.4, 2.1.2.10
   NAD + Glycine + Tetrahydrofolate <-> NADH + CO2 + NH3 + 5-10-Methylenetetrahydrofolate  (cytosol)
   Genes: gho:AL542_01125 or nio:NITINOP_1918 or gho:AL542_01130 or cfm:BJL90_11110 or gho:AL542_01145 or gho:AL542_07350 or gho:AL542_08420 or gho:AL542_06980

Subsystem: Glyoxylate and dicarboxylate metabolism